Glycerophospholipid metabolism in Bacteroides coprocola (metagenomic species pangenome msp_0043)
Subsystem of Gut microbiome atlas model msp_0043, a genome-scale metabolic model of Bacteroides coprocola (metagenomic species pangenome msp_0043). It holds 16 reactions.
The model file names no subsystems; reactions are grouped by the subsystem or pathway that their identifiers have in BiGG, VMH, KEGG or MetaCyc, so a group may be only a fragment of its pathway.

1. sn-Glycero-3-phosphocholine glycerophosphohydrolase, EC 3.1.4.2, 3.1.4.46
   H2O + Glycerophosphocholine → Glycerol-3-phosphate + Choline  (cytosol)

2. sn-Glycerol-3-phosphate:(acceptor) 2-oxidoreductase, EC 1.1.99.5
   FAD + Glycerol-3-phosphate ⇌ Glycerone-phosphate + FADH2  (cytosol)

3. sn-Glycerol-3-phosphate:NAD+ 2-oxidoreductase, EC 1.1.1.8, 1.1.1.94, 1.1.1.261
   NADH + H+ + Glycerone-phosphate → NAD + Glycerol-3-phosphate  (cytosol)

4. CTP:sn-glycerol-3-phosphate cytidylyltransferase, EC 2.7.7.39
   CTP + Glycerol-3-phosphate ⇌ PPi + CDPglycerol  (cytosol)

5. CDPdiacylglycerol:sn-glycerol-3-phosphate 3-phosphatidyltransferase, EC 2.7.8.5
   Glycerol-3-phosphate + CDP-diacylglycerol → CMP + Phosphatidylglycerophosphate  (cytosol)

6. Phosphatidylglycerophosphate phosphohydrolase, EC 3.1.3.27
   H2O + Phosphatidylglycerophosphate → Phosphate + H+ + Phosphatidylglycerol  (cytosol)

7. Phosphatidylglycerol cholinephosphohydrolase, EC 3.1.4.3
   H2O + Phosphatidylglycerol → Glycerol-3-phosphate + 1,2-Diacyl-sn-glycerol  (cytosol)

8. rxn06081, EC 2.7.8.-
   CDP-diacylglycerol + Phosphatidylglycerol → CMP + Cardiolipin  (cytosol)

9. cardiolipin synthase, EC 2.7.8.-
   2 Phosphatidylglycerol ⇌ Glycerol + Cardiolipin  (cytosol)

10. sn-Glycero-3-phosphoethanolamine glycerophosphohydrolase, EC 3.1.4.2, 3.1.4.46
   H2O + Glycerophosphoethanolamine → Glycerol-3-phosphate + Aminoethanol  (cytosol)

11. Phosphatidylcholine cholinephosphohydrolase, EC 3.1.4.3
   H2O + Lecithin → Phosphocholine + 1,2-Diacyl-sn-glycerol  (cytosol)

12. CTP:choline-phosphate cytidylyltransferase, EC 2.7.7.15
   CTP + Phosphocholine ⇌ PPi + CDPcholine  (cytosol)

13. CTP:phosphatidate cytidyltransferase, EC 2.7.7.41
   CTP + 1,2-diacyl-sn-glycerol 3-phosphate ⇌ PPi + CDP-diacylglycerol  (cytosol)

14. Phsophatidyl-L-serine carboxy-lyase, EC 4.1.1.65
   H+ + ps_BS → CO2 + Phosphatidylethanolamine  (cytosol)

15. Phosphatidylethanolamine cholinephosphohydrolase, EC 3.1.4.3
   H2O + H+ + Phosphatidylethanolamine → Phosphoethanolamine + 1,2-Diacyl-sn-glycerol  (cytosol)

16. Phosphatidylethanolamine 1-acylhydrolase, EC 3.1.1.32
   H2O + Phosphatidylethanolamine → Carboxylic acid + H+ + L-1-Lysophosphatidylethanolamine  (cytosol)